De Novo Triacylglycerol Biosynthesis TG(14:0/20:5(5Z,8Z,11Z,14Z,17Z)/22:4(7Z,10Z,13Z,16Z)) (SMP0016861, PW017736)

Organism: Homo sapiens
Category: Metabolite Pathway / Metabolic

Summary:
A triglyceride (TG, triacylglycerol, TAG, or triacylglyceride) is an ester derived from glycerol and three fatty acids. Triglycerides are the main constituents of body fat in humans and other animals, as well as vegetable fat. They are also present in the blood to enable the bidirectional transference of adipose fat and blood glucose from the liver, and are a major component of human skin oils. (Wikipedia) De novo biosynthesis of triglycerides is also known as the phosphatidic acid pathway, and it is mainly associated with the liver and adipose tissue. All membrane-localized enzymes are coloured dark green in the image. First, dihydroxyacetone phosphate (or glycerone phosphate) from glycolysis is used by the cytosolic enzyme glycerol-3-phosphate dehydrogenase [NAD(+)] to synthesize sn-glycerol 3-phosphate. Second, the mitochondrial outer membrane enzyme glycerol-3-phosphate acyltransferase esterifies an acyl-group to the sn-1 position of sn-glycerol 3-phosphate to form 1-acyl-sn-glycerol 3-phosphate (lysophosphatidic acid or LPA). The next three steps are localized to the endoplasmic reticulum membrane. The enzyme 1-acyl-sn-glycerol-3-phosphate acyltransferase converts LPA into phosphatidic acid (1,2-diacyl-sn-glycerol 3-phosphate) by esterifying an acyl-group to the sn-2 position of the glycerol backbone. Next, magnesium-dependent phosphatidate phosphatase catalyzes the conversion of phosphatidic acid into diacylglycerol. Last, the enzyme diacylglycerol O-acyltransferase synthesizes triacylglycerol from diacylglycerol and a fatty acyl-CoA.

Reactions and transport:
1. NADH + Dihydroxyacetone phosphate + Hydrogen Ion => NAD + Glycerol 3-phosphate; catalysed by Glycerol-3-phosphate dehydrogenase [NAD(+)], cytoplasmic (GPD1)
2. Tetradecanoyl-CoA + Glycerol 3-phosphate => Coenzyme A + LPA(14:0/0:0); catalysed by Glycerol-3-phosphate acyltransferase 1, mitochondrial (GPAM)
3. Eicosapentaenoyl-CoA + LPA(14:0/0:0) => Coenzyme A + PA(14:0/20:5(5Z,8Z,11Z,14Z,17Z)); catalysed by 1-acyl-sn-glycerol-3-phosphate acyltransferase alpha (AGPAT1)
4. Water + PA(14:0/20:5(5Z,8Z,11Z,14Z,17Z)) => DG(14:0/20:5(5Z,8Z,11Z,14Z,17Z)/0:0) + Phosphate; catalysed by Phosphatidate phosphatase LPIN1 (LPIN1)
5. DG(14:0/20:5(5Z,8Z,11Z,14Z,17Z)/0:0) + Adrenoyl-CoA => Coenzyme A + TG(14:0/20:5(5Z,8Z,11Z,14Z,17Z)/22:4(7Z,10Z,13Z,16Z)); catalysed by Diacylglycerol O-acyltransferase 1 (DGAT1)

Linked pathways:
Glycolysis via Dihydroxyacetone phosphate

Proteins:
Glycerol-3-phosphate acyltransferase 1, mitochondrial (GPAM, Q9HCL2); Glycerol-3-phosphate dehydrogenase [NAD(+)], cytoplasmic (GPD1, P21695); 1-acyl-sn-glycerol-3-phosphate acyltransferase alpha (AGPAT1, Q99943); Diacylglycerol O-acyltransferase 1 (DGAT1, O75907); Phosphatidate phosphatase LPIN1 (LPIN1, Q14693)

Metabolites:
Adrenoyl-CoA; Coenzyme A; DG(14:0/20:5(5Z,8Z,11Z,14Z,17Z)/0:0); Dihydroxyacetone phosphate; Eicosapentaenoyl-CoA; Glycerol 3-phosphate; Hydrogen Ion; LPA(14:0/0:0); NAD; NADH; PA(14:0/20:5(5Z,8Z,11Z,14Z,17Z)); Phosphate; TG(14:0/20:5(5Z,8Z,11Z,14Z,17Z)/22:4(7Z,10Z,13Z,16Z)); Tetradecanoyl-CoA; Water

References:
PMID 18238778, PMID 21873652, PMID 16214399, PMID 8944226, PMID 24549054, PMID 7772607, PMID 14702039, PMID 17974005